AGORA2 Pseudomonas putida NBRC 14164: Nitrogen metabolism
Organism: Pseudomonas putida NBRC 14164
6 reactions and 3 genes.
Reactions are grouped by the subsystem they have in other AGORA2 strains.

- Cyanate + H2O → Carbamate in the cytoplasm. carbamate hydro-lyase (EC 4.2.1.104), encoded by cynS [PP4_RS18460].
- Carbamate + 2 H+ ⇌ CO2 + Ammonium in the cytoplasm. carbamate hydro-lyase (EC 4.2.1.104), encoded by cynS [PP4_RS18460].
- Cyanate + H+ + Bicarbonate ⇌ Carbamate + CO2 in the cytoplasm. Cyanate C-N-lyase, encoded by cynS [PP4_RS18460].
- NADH + 2 Nitric oxide + 2 O2 → H+ + NAD+ + 2 Nitrate in the cytoplasm. nitric oxide dioxygenase (EC 1.14.12.17), encoded by hmpA [PP4_RS22510].
- NADPH + 2 Nitric oxide + 2 O2 → H+ + NADP+ + 2 Nitrate in the cytoplasm. nitric oxide dioxygenase (EC 1.14.12.17), encoded by hmpA [PP4_RS22510].
- H2O + 2 H+ + (-)-Ureidoglycolate → CO2 + glyoxylate + 2 Ammonium in the cytoplasm. Ureidoglycolate hydrolase (EC 3.5.3.19), encoded by PP4_RS07555.

Genes: cynS, hmpA, PP4_RS07555